A KEGG organism pathway
Organism: Trachymyrmex septentrionalis (Eukaryotes > Animals > Insects > Hymenoptera)
Derived from the reference map by orthology, which does not show that the pathway is active here.
Only part of this genome's gene assignments is listed here.

[Reactions]
1-Hydroxymethylnaphthalene => 1-Naphthaldehyde. 1-Hydroxymethylnaphthalene + NAD+ <=> 1-Naphthaldehyde + NADH + H+ (R06917, EC 1.1.1.1). Catalysed by S-(hydroxymethyl)glutathione dehydrogenase / alcohol dehydrogenase: Fdh (108747807).
(2-Naphthyl)methanol => 2-Naphthaldehyde. (2-Naphthyl)methanol + NAD+ <=> 2-Naphthaldehyde + NADH + H+ (R06927, EC 1.1.1.1). Catalysed by S-(hydroxymethyl)glutathione dehydrogenase / alcohol dehydrogenase: Fdh.

This pathway is Degradation of aromatic compounds - Trachymyrmex septentrionalis.
KEGG pathway tsep01220
Class: Pathway map
